Pathway: Degradation of aromatic compounds - Erythrobacter sp. JK5
KEGG pathway eryt01220
Organism: Erythrobacter sp. JK5 (Prokaryotes > Bacteria > Alphaproteobacteria > Erythrobacter)
Derived from the reference map by orthology, which does not show that the pathway is active here.
Class: Pathway map

Reactions:
- 2-Hydroxy-2,4-pentadienoate => 4-Hydroxy-2-oxopentanoate. 2-Hydroxy-2,4-pentadienoate + H2O <=> 4-Hydroxy-2-oxopentanoate (R02601, EC 4.2.1.80). Catalysed by 2-keto-4-pentenoate hydratase: KDC96_01645.
- trans-Cinnamate => cis-3-(3-Carboxyethenyl)-3,5-cyclohexadiene-1,2-diol. trans-Cinnamate + Oxygen + NADH + H+ <=> cis-3-(3-Carboxyethenyl)-3,5-cyclohexadiene-1,2-diol + NAD+ (R06783, EC 1.14.12.19). Catalysed by 3-phenylpropionate/trans-cinnamate dioxygenase ferredoxin reductase component: KDC96_12270.
- Phenylpropanoate => cis-3-(Carboxy-ethyl)-3,5-cyclo-hexadiene-1,2-diol. Phenylpropanoate + Oxygen + NADH + H+ <=> cis-3-(Carboxy-ethyl)-3,5-cyclo-hexadiene-1,2-diol + NAD+ (R06782, EC 1.14.12.19). Catalysed by 3-phenylpropionate/trans-cinnamate dioxygenase ferredoxin reductase component: KDC96_12270.
- 1-Hydroxymethylnaphthalene => 1-Naphthaldehyde. 1-Hydroxymethylnaphthalene + NAD+ <=> 1-Naphthaldehyde + NADH + H+ (R06917, EC 1.1.1.1). Catalysed by S-(hydroxymethyl)glutathione dehydrogenase / alcohol dehydrogenase: KDC96_00285, KDC96_01815.
- (2-Naphthyl)methanol => 2-Naphthaldehyde. (2-Naphthyl)methanol + NAD+ <=> 2-Naphthaldehyde + NADH + H+ (R06927, EC 1.1.1.1). Catalysed by S-(hydroxymethyl)glutathione dehydrogenase / alcohol dehydrogenase: KDC96_00285, KDC96_01815.
